Biosynthesis of secondary metabolites - Pseudomonas ogarae SWRI108 (part 1 of 3)
KEGG pathway pza01110
Organism: Pseudomonas ogarae SWRI108 (Prokaryotes > Bacteria > other Gammaproteobacteria > Pseudomonas)
Genes are placed on KEGG's reference pathway by orthology. The organism may not use every step.
Class: Pathway map

## Valine/isoleucine biosynthesis, pyruvate => valine / 2-oxobutanoate => isoleucine (module M00019, complete in this genome)
Step 1: Pyruvate <=> (S)-2-Acetolactate. (S)-2-Acetolactate + CO2 <=> 2 Pyruvate (R00226, EC 2.2.1.6). Catalysed by acetolactate synthase I/II/III large subunit: HU749_013310, HU749_023725, HU749_025250; acetolactate synthase I/III small subunit: ilvN (HU749_025245).
Step 2: (S)-2-Acetolactate <=> 3-Hydroxy-3-methyl-2-oxobutanoic acid (R05071, EC 1.1.1.86). Catalysed by ketol-acid reductoisomerase: ilvC (HU749_025240).
Step 3: 3-Hydroxy-3-methyl-2-oxobutanoic acid <=> (R)-2,3-Dihydroxy-3-methylbutanoate. (R)-2,3-Dihydroxy-3-methylbutanoate + NADP+ <=> 3-Hydroxy-3-methyl-2-oxobutanoic acid + NADPH + H+ (R04440, EC 1.1.1.86). Catalysed by ketol-acid reductoisomerase: ilvC.
* Alternative to steps 2-3: (S)-2-Acetolactate => (R)-2,3-Dihydroxy-3-methylbutanoate. (R)-2,3-Dihydroxy-3-methylbutanoate + NADP+ <=> (S)-2-Acetolactate + NADPH + H+ (R04439, EC 1.1.1.86). Catalysed by ketol-acid reductoisomerase: ilvC.
Step 4: (R)-2,3-Dihydroxy-3-methylbutanoate <=> 3-Methyl-2-oxobutanoic acid. (R)-2,3-Dihydroxy-3-methylbutanoate <=> 3-Methyl-2-oxobutanoic acid + H2O (R04441, EC 4.2.1.9). Catalysed by dihydroxy-acid dehydratase: ilvD (HU749_028300).
Step 5: 3-Methyl-2-oxobutanoic acid <=> L-Valine. L-Valine + 2-Oxoglutarate <=> 3-Methyl-2-oxobutanoic acid + L-Glutamate (R01214, EC 2.6.1.42). Catalysed by branched-chain amino acid aminotransferase: HU749_018170.
Step 6: New starting compound: 2-Oxobutanoate <=> (S)-2-Aceto-2-hydroxybutanoate. Pyruvate + 2-Oxobutanoate <=> (S)-2-Aceto-2-hydroxybutanoate + CO2 (R08648, EC 2.2.1.6). Catalysed by acetolactate synthase I/II/III large subunit: HU749_013310, HU749_023725, HU749_025250; acetolactate synthase I/III small subunit: ilvN.
Step 7: (S)-2-Aceto-2-hydroxybutanoate <=> (R)-3-Hydroxy-3-methyl-2-oxopentanoate (R05069, EC 1.1.1.86). Catalysed by ketol-acid reductoisomerase: ilvC.
Step 8: (R)-3-Hydroxy-3-methyl-2-oxopentanoate <=> (R)-2,3-Dihydroxy-3-methylpentanoate. (R)-2,3-Dihydroxy-3-methylpentanoate + NADP+ <=> (R)-3-Hydroxy-3-methyl-2-oxopentanoate + NADPH + H+ (R05068, EC 1.1.1.86). Catalysed by ketol-acid reductoisomerase: ilvC.
Step 9: (R)-2,3-Dihydroxy-3-methylpentanoate <=> (S)-3-Methyl-2-oxopentanoic acid. (R)-2,3-Dihydroxy-3-methylpentanoate <=> (S)-3-Methyl-2-oxopentanoic acid + H2O (R05070, EC 4.2.1.9). Catalysed by dihydroxy-acid dehydratase: ilvD.
Step 10: (S)-3-Methyl-2-oxopentanoic acid <=> L-Isoleucine. L-Isoleucine + 2-Oxoglutarate <=> (S)-3-Methyl-2-oxopentanoic acid + L-Glutamate (R02199, EC 2.6.1.42). Catalysed by branched-chain amino acid aminotransferase: HU749_018170.

## Riboflavin biosynthesis, plants and bacteria, GTP => riboflavin/FMN/FAD (module M00125, complete in this genome)
Step 1: GTP <=> 2,5-Diamino-6-(5-phospho-D-ribosylamino)pyrimidin-4(3H)-one. GTP + 4 H2O <=> Formate + 2,5-Diamino-6-(5-phospho-D-ribosylamino)pyrimidin-4(3H)-one + 2 Orthophosphate (R00425, EC 3.5.4.25). Catalysed by GTP cyclohydrolase II: ribA (HU749_026565); 3,4-dihydroxy 2-butanone 4-phosphate synthase / GTP cyclohydrolase II: HU749_016470, HU749_026595.
Step 2: 2,5-Diamino-6-(5-phospho-D-ribosylamino)pyrimidin-4(3H)-one <=> 5-Amino-6-(5'-phosphoribosylamino)uracil. 2,5-Diamino-6-(5-phospho-D-ribosylamino)pyrimidin-4(3H)-one + H2O <=> 5-Amino-6-(5'-phosphoribosylamino)uracil + Ammonia (R03459, EC 3.5.4.26). Catalysed by diaminohydroxyphosphoribosylaminopyrimidine deaminase / 5-amino-6-(5-phosphoribosylamino)uracil reductase: ribD (HU749_026605).
Step 3: 5-Amino-6-(5'-phosphoribosylamino)uracil <=> 5-Amino-6-(5'-phospho-D-ribitylamino)uracil. 5-Amino-6-(5'-phospho-D-ribitylamino)uracil + NADP+ <=> 5-Amino-6-(5'-phosphoribosylamino)uracil + NADPH + H+ (R03458, EC 1.1.1.193). Catalysed by diaminohydroxyphosphoribosylaminopyrimidine deaminase / 5-amino-6-(5-phosphoribosylamino)uracil reductase: ribD.
Step 4: 5-Amino-6-(5'-phospho-D-ribitylamino)uracil <=> 5-Amino-6-(1-D-ribitylamino)uracil. 5-Amino-6-(5'-phospho-D-ribitylamino)uracil + H2O <=> 5-Amino-6-(1-D-ribitylamino)uracil + Orthophosphate (R07280, EC 3.1.3.104). Catalysed by FMN hydrolase / 5-amino-6-(5-phospho-D-ribitylamino)uracil phosphatase: HU749_029065.
Step 5: New starting compound: D-Ribulose 5-phosphate <=> L-3,4-Dihydroxybutan-2-one 4-phosphate. D-Ribulose 5-phosphate <=> L-3,4-Dihydroxybutan-2-one 4-phosphate + Formate (R07281, EC 4.1.99.12). Catalysed by 3,4-dihydroxy 2-butanone 4-phosphate synthase / GTP cyclohydrolase II: HU749_016470, HU749_026595.
Step 6: 5-Amino-6-(1-D-ribitylamino)uracil + L-3,4-Dihydroxybutan-2-one 4-phosphate <=> 6,7-Dimethyl-8-(D-ribityl)lumazine. 5-Amino-6-(1-D-ribitylamino)uracil + L-3,4-Dihydroxybutan-2-one 4-phosphate <=> 6,7-Dimethyl-8-(D-ribityl)lumazine + 2 H2O + Orthophosphate (R04457, EC 2.5.1.78). Catalysed by 6,7-dimethyl-8-ribityllumazine synthase: HU749_022785, ribE (HU749_026590).
Step 7: 6,7-Dimethyl-8-(D-ribityl)lumazine <=> Riboflavin. 2 6,7-Dimethyl-8-(D-ribityl)lumazine <=> Riboflavin + 5-Amino-6-(1-D-ribitylamino)uracil (R00066, EC 2.5.1.9). Catalysed by riboflavin synthase: HU749_026600.
Step 8: Riboflavin <=> FMN. ATP + Riboflavin <=> ADP + FMN (R00549, EC 2.7.1.26). Catalysed by riboflavin kinase / FMN adenylyltransferase: ribF (HU749_025610).
Step 9: FMN <=> FAD. ATP + FMN <=> Diphosphate + FAD (R00161, EC 2.7.7.2). Catalysed by riboflavin kinase / FMN adenylyltransferase: ribF.

## Histidine biosynthesis, PRPP => histidine (module M00026, complete in this genome)
Step 1: 5-Phospho-alpha-D-ribose 1-diphosphate <=> 1-(5-Phospho-D-ribosyl)-ATP. 1-(5-Phospho-D-ribosyl)-ATP + Diphosphate <=> ATP + 5-Phospho-alpha-D-ribose 1-diphosphate (R01071, EC 2.4.2.17). Catalysed by ATP phosphoribosyltransferase: HU749_005610; ATP phosphoribosyltransferase regulatory subunit: HU749_003775.
Step 2: 1-(5-Phospho-D-ribosyl)-ATP <=> Phosphoribosyl-AMP. 1-(5-Phospho-D-ribosyl)-ATP + H2O <=> Phosphoribosyl-AMP + Diphosphate (R04035, EC 3.6.1.31). Catalysed by phosphoribosyl-ATP pyrophosphohydrolase: HU749_002990.
Step 3: Phosphoribosyl-AMP <=> 5-(5-Phospho-D-ribosylaminoformimino)-1-(5-phosphoribosyl)-imidazole-4-carboxamide. Phosphoribosyl-AMP + H2O <=> 5-(5-Phospho-D-ribosylaminoformimino)-1-(5-phosphoribosyl)-imidazole-4-carboxamide (R04037, EC 3.5.4.19). Catalysed by phosphoribosyl-AMP cyclohydrolase: hisI (HU749_002995).
Step 4: 5-(5-Phospho-D-ribosylaminoformimino)-1-(5-phosphoribosyl)-imidazole-4-carboxamide <=> N-(5'-Phospho-D-1'-ribulosylformimino)-5-amino-1-(5''-phospho-D-ribosyl)-4-imidazolecarboxamide (R04640, EC 5.3.1.16). Catalysed by phosphoribosylformimino-5-aminoimidazole carboxamide ribotide isomerase: hisA (HU749_002715).
Step 5: N-(5'-Phospho-D-1'-ribulosylformimino)-5-amino-1-(5''-phospho-D-ribosyl)-4-imidazolecarboxamide <=> D-erythro-1-(Imidazol-4-yl)glycerol 3-phosphate. N-(5'-Phospho-D-1'-ribulosylformimino)-5-amino-1-(5''-phospho-D-ribosyl)-4-imidazolecarboxamide + L-Glutamine <=> D-erythro-1-(Imidazol-4-yl)glycerol 3-phosphate + 1-(5'-Phosphoribosyl)-5-amino-4-imidazolecarboxamide + L-Glutamate (R04558, EC 4.3.2.10). Catalysed by imidazole glycerol-phosphate synthase subunit HisF: hisF (HU749_002720); imidazole glycerol-phosphate synthase subunit HisH: hisH (HU749_002705).
Step 6: D-erythro-1-(Imidazol-4-yl)glycerol 3-phosphate <=> 3-(Imidazol-4-yl)-2-oxopropyl phosphate. D-erythro-1-(Imidazol-4-yl)glycerol 3-phosphate <=> 3-(Imidazol-4-yl)-2-oxopropyl phosphate + H2O (R03457, EC 4.2.1.19). Catalysed by imidazoleglycerol-phosphate dehydratase: hisB (HU749_002700).
Step 7: 3-(Imidazol-4-yl)-2-oxopropyl phosphate <=> L-Histidinol phosphate. L-Histidinol phosphate + 2-Oxoglutarate <=> 3-(Imidazol-4-yl)-2-oxopropyl phosphate + L-Glutamate (R03243, EC 2.6.1.9). Catalysed by histidinol-phosphate aminotransferase: hisC (HU749_005620), hisC (HU749_009355).
Step 8: L-Histidinol phosphate <=> L-Histidinol. Reaction R03013. No gene is listed for this step.
Step 9: L-Histidinol <=> L-Histidinal. L-Histidinol + NAD+ <=> L-Histidinal + NADH + H+ (R03012, EC 1.1.1.23). Catalysed by histidinol dehydrogenase: hisD (HU749_005615).
Step 10: L-Histidinal <=> L-Histidine. L-Histidinal + H2O + NAD+ <=> L-Histidine + NADH + H+ (R01163, EC 1.1.1.23). Catalysed by histidinol dehydrogenase: hisD.

## Ubiquinone biosynthesis, prokaryotes, chorismate (+ polyprenyl-PP) => ubiquinol (module M00117, complete in this genome)
Step 1: Chorismate <=> 4-Hydroxybenzoate. 4-Hydroxybenzoate + Pyruvate <=> Chorismate (R01302, EC 4.1.3.40). Catalysed by chorismate lyase: HU749_001545.
Step 2: 4-Hydroxybenzoate + all-trans-Polyprenyl diphosphate <=> 4-Hydroxy-3-polyprenylbenzoate. all-trans-Polyprenyl diphosphate + 4-Hydroxybenzoate <=> 4-Hydroxy-3-polyprenylbenzoate + Diphosphate (R05000, EC 2.5.1.39). Catalysed by 4-hydroxybenzoate polyprenyltransferase: ubiA (HU749_001540).
Step 3: 4-Hydroxy-3-polyprenylbenzoate <=> 2-Polyprenylphenol. 2-Polyprenylphenol + CO2 <=> 4-Hydroxy-3-polyprenylbenzoate (R04985, EC 4.1.1.98). Catalysed by 4-hydroxy-3-polyprenylbenzoate decarboxylase: ubiD (HU749_028815); flavin prenyltransferase: ubiX (HU749_026265).
Step 4: 2-Polyprenylphenol <=> 2-Polyprenyl-6-hydroxyphenol. 2-Polyprenylphenol + NADPH + H+ + Oxygen <=> 2-Polyprenyl-6-hydroxyphenol + NADP+ + H2O (R08768, EC 1.14.13.240). Catalysed by 2-polyprenylphenol 6-hydroxylase: HU749_028725.
Step 5: 2-Polyprenyl-6-hydroxyphenol <=> 2-Polyprenyl-6-methoxyphenol. 2-Polyprenyl-6-hydroxyphenol + S-Adenosyl-L-methionine <=> 2-Polyprenyl-6-methoxyphenol + S-Adenosyl-L-homocysteine (R08769, EC 2.1.1.222). Catalysed by 2-polyprenyl-6-hydroxyphenyl methylase / 3-demethylubiquinone-9 3-methyltransferase: ubiG (HU749_009325).
Step 6: 2-Polyprenyl-6-methoxyphenol <=> 2-Methoxy-6-all-trans-polyprenyl-1,4-benzoquinol. 2-Polyprenyl-6-methoxyphenol + Oxygen <=> 2-Methoxy-6-all-trans-polyprenyl-1,4-benzoquinol + H2O (R12658, EC 1.14.13.-). Catalysed by 2-octaprenyl-6-methoxyphenol hydroxylase: ubiH (HU749_028730).
Step 7: 2-Methoxy-6-all-trans-polyprenyl-1,4-benzoquinol <=> 5-Methoxy-2-methyl-3-(all-trans-polyprenyl)benzene-1,4-diol. S-Adenosyl-L-methionine + 2-Methoxy-6-all-trans-polyprenyl-1,4-benzoquinol <=> S-Adenosyl-L-homocysteine + 5-Methoxy-2-methyl-3-(all-trans-polyprenyl)benzene-1,4-diol (R09737, EC 2.1.1.201). Catalysed by demethylmenaquinone methyltransferase / 2-methoxy-6-polyprenyl-1,4-benzoquinol methylase: ubiE (HU749_003010).
Step 8: 5-Methoxy-2-methyl-3-(all-trans-polyprenyl)benzene-1,4-diol <=> 3-Demethylubiquinol. 5-Methoxy-2-methyl-3-(all-trans-polyprenyl)benzene-1,4-diol + Reduced acceptor + Oxygen <=> 3-Demethylubiquinol + Acceptor + H2O (R12067, EC 1.14.99.60). Catalysed by 3-demethoxyubiquinol 3-hydroxylase: coq7 (HU749_027075).
Step 9: 3-Demethylubiquinol <=> Ubiquinol. S-Adenosyl-L-methionine + 3-Demethylubiquinol <=> S-Adenosyl-L-homocysteine + Ubiquinol (R12657, EC 2.1.1.64). Catalysed by 2-polyprenyl-6-hydroxyphenyl methylase / 3-demethylubiquinone-9 3-methyltransferase: ubiG.

## Ubiquinone biosynthesis, O2-independent, prokaryotes, chorismate (+ polyprenyl-PP) => ubiquinol (module M00989, complete in this genome)
Step 1: Chorismate <=> 4-Hydroxybenzoate. Reaction R01302 (HU749_001545), as in step 1 of module M00117.
Step 2: 4-Hydroxybenzoate + all-trans-Polyprenyl diphosphate <=> 4-Hydroxy-3-polyprenylbenzoate. Reaction R05000 (ubiA), as in step 2 of module M00117.
Step 3: 4-Hydroxy-3-polyprenylbenzoate <=> 2-Polyprenylphenol. Reaction R04985 (ubiD, ubiX), as in step 3 of module M00117.
Step 4: 2-Polyprenylphenol <=> 2-Polyprenyl-6-hydroxyphenol. 2-Polyprenylphenol + Prephenate + Acceptor <=> 2-Polyprenyl-6-hydroxyphenol + Phenylpyruvate + CO2 + Reduced acceptor (R13439, EC 1.97.1.15). Catalysed by 2-(all-trans-polyprenyl)phenol 6-hydroxylase (prephenate) UbiU: HU749_017015; 2-(all-trans-polyprenyl)phenol 6-hydroxylase (prephenate) UbiV: HU749_017010.
Step 5: 2-Polyprenyl-6-hydroxyphenol <=> 2-Polyprenyl-6-methoxyphenol. Reaction R08769 (ubiG), as in step 5 of module M00117.
Step 6: 2-Polyprenyl-6-methoxyphenol <=> 2-Methoxy-6-all-trans-polyprenyl-1,4-benzoquinol. 2-Polyprenyl-6-methoxyphenol + Prephenate + Acceptor <=> 2-Methoxy-6-all-trans-polyprenyl-1,4-benzoquinol + Phenylpyruvate + CO2 + Reduced acceptor (R13440, EC 1.97.1.15). Catalysed by 2-(all-trans-polyprenyl)phenol 6-hydroxylase (prephenate) UbiU: HU749_017015; 2-(all-trans-polyprenyl)phenol 6-hydroxylase (prephenate) UbiV: HU749_017010.
Step 7: 2-Methoxy-6-all-trans-polyprenyl-1,4-benzoquinol <=> 5-Methoxy-2-methyl-3-(all-trans-polyprenyl)benzene-1,4-diol. Reaction R09737 (ubiE), as in step 7 of module M00117.
Step 8: 5-Methoxy-2-methyl-3-(all-trans-polyprenyl)benzene-1,4-diol <=> 3-Demethylubiquinol. 5-Methoxy-2-methyl-3-(all-trans-polyprenyl)benzene-1,4-diol + Prephenate + Acceptor <=> 3-Demethylubiquinol + Phenylpyruvate + CO2 + Reduced acceptor (R13441, EC 1.97.1.15). Catalysed by 2-(all-trans-polyprenyl)phenol 6-hydroxylase (prephenate) UbiU: HU749_017015; 2-(all-trans-polyprenyl)phenol 6-hydroxylase (prephenate) UbiV: HU749_017010.
Step 9: 3-Demethylubiquinol <=> Ubiquinol. Reaction R12657 (ubiG), as in step 9 of module M00117.

## Shikimate pathway, phosphoenolpyruvate + erythrose-4P => chorismate (module M00022, complete in this genome)
Step 1: Phosphoenolpyruvate + D-Erythrose 4-phosphate <=> 2-Dehydro-3-deoxy-D-arabino-heptonate 7-phosphate. Phosphoenolpyruvate + D-Erythrose 4-phosphate + H2O <=> 2-Dehydro-3-deoxy-D-arabino-heptonate 7-phosphate + Orthophosphate (R01826, EC 2.5.1.54). Catalysed by 3-deoxy-7-phosphoheptulonate synthase: HU749_009640, HU749_009720, HU749_011710.
Step 2: 2-Dehydro-3-deoxy-D-arabino-heptonate 7-phosphate <=> 3-Dehydroquinate. 2-Dehydro-3-deoxy-D-arabino-heptonate 7-phosphate <=> 3-Dehydroquinate + Orthophosphate (R03083, EC 4.2.3.4). Catalysed by 3-dehydroquinate synthase: aroB (HU749_003125), HU749_013800.
Step 3: 3-Dehydroquinate <=> 3-Dehydroshikimate. 3-Dehydroquinate <=> 3-Dehydroshikimate + H2O (R03084, EC 4.2.1.10). Catalysed by 3-dehydroquinate dehydratase II: aroQ (HU749_004250), aroQ (HU749_025875).
Step 4: 3-Dehydroshikimate <=> Shikimate. Shikimate + NADP+ <=> 3-Dehydroshikimate + NADPH + H+ (R02413, EC 1.1.1.25). Catalysed by shikimate dehydrogenase: aroE (HU749_001210).
Step 5: Shikimate <=> Shikimate 3-phosphate. ATP + Shikimate <=> ADP + Shikimate 3-phosphate (R02412, EC 2.7.1.71). Catalysed by shikimate kinase: aroK (HU749_003120).
Step 6: Shikimate 3-phosphate <=> 5-O-(1-Carboxyvinyl)-3-phosphoshikimate. Phosphoenolpyruvate + Shikimate 3-phosphate <=> Orthophosphate + 5-O-(1-Carboxyvinyl)-3-phosphoshikimate (R03460, EC 2.5.1.19). Catalysed by cyclohexadieny/prephenate dehydrogenase / 3-phosphoshikimate 1-carboxyvinyltransferase: HU749_009360.
Step 7: 5-O-(1-Carboxyvinyl)-3-phosphoshikimate <=> Chorismate. 5-O-(1-Carboxyvinyl)-3-phosphoshikimate <=> Chorismate + Orthophosphate (R01714, EC 4.2.3.5). Catalysed by chorismate synthase: aroC (HU749_021980).

## Tryptophan biosynthesis, chorismate => tryptophan (module M00023, complete in this genome)
Step 1: Chorismate <=> Anthranilate. Chorismate + Ammonia <=> Anthranilate + Pyruvate + H2O (R00985, EC 4.1.3.27). Catalysed by anthranilate synthase component I: HU749_013105, trpE (HU749_027110); anthranilate synthase component II: HU749_013100, HU749_027105. Alternatively: Chorismate + L-Glutamine <=> Anthranilate + Pyruvate + L-Glutamate (R00986, EC 4.1.3.27). Catalysed by anthranilate synthase component I: HU749_013105, trpE; anthranilate synthase component II: HU749_013100, HU749_027105.
Step 2: Anthranilate <=> N-(5-Phospho-D-ribosyl)anthranilate. N-(5-Phospho-D-ribosyl)anthranilate + Diphosphate <=> Anthranilate + 5-Phospho-alpha-D-ribose 1-diphosphate (R01073, EC 2.4.2.18). Catalysed by anthranilate phosphoribosyltransferase: trpD (HU749_027100).
Step 3: N-(5-Phospho-D-ribosyl)anthranilate <=> 1-(2-Carboxyphenylamino)-1-deoxy-D-ribulose 5-phosphate (R03509, EC 5.3.1.24). Catalysed by phosphoribosylanthranilate isomerase: HU749_020215.
Step 4: 1-(2-Carboxyphenylamino)-1-deoxy-D-ribulose 5-phosphate <=> Indoleglycerol phosphate. 1-(2-Carboxyphenylamino)-1-deoxy-D-ribulose 5-phosphate <=> Indoleglycerol phosphate + CO2 + H2O (R03508, EC 4.1.1.48). Catalysed by indole-3-glycerol phosphate synthase: trpC (HU749_027095).
Step 5: Indoleglycerol phosphate <=> L-Tryptophan. L-Serine + Indoleglycerol phosphate <=> L-Tryptophan + D-Glyceraldehyde 3-phosphate + H2O (R02722, EC 4.2.1.20). Catalysed by tryptophan synthase alpha chain: trpA (HU749_001620); tryptophan synthase beta chain: trpB (HU749_001615).

## Threonine biosynthesis, aspartate => homoserine => threonine (module M00018, complete in this genome)
Step 1: L-Aspartate <=> 4-Phospho-L-aspartate. ATP + L-Aspartate <=> ADP + 4-Phospho-L-aspartate (R00480, EC 2.7.2.4). Catalysed by aspartate kinase: HU749_022770.
Step 2: 4-Phospho-L-aspartate <=> L-Aspartate 4-semialdehyde. L-Aspartate 4-semialdehyde + Orthophosphate + NADP+ <=> 4-Phospho-L-aspartate + NADPH + H+ (R02291, EC 1.2.1.11). Catalysed by aspartate-semialdehyde dehydrogenase: HU749_000750, asd (HU749_020235).
Step 3: L-Aspartate 4-semialdehyde <=> L-Homoserine. L-Homoserine + NAD+ <=> L-Aspartate 4-semialdehyde + NADH + H+ (R01773, EC 1.1.1.3). Catalysed by homoserine dehydrogenase: HU749_006220, HU749_014955, HU749_026390. Alternatively: L-Homoserine + NADP+ <=> L-Aspartate 4-semialdehyde + NADPH + H+ (R01775, EC 1.1.1.3). Catalysed by homoserine dehydrogenase: HU749_006220, HU749_014955, HU749_026390.
Step 4: L-Homoserine <=> O-Phospho-L-homoserine. ATP + L-Homoserine <=> ADP + O-Phospho-L-homoserine (R01771, EC 2.7.1.39). Catalysed by phosphoserine / homoserine phosphotransferase: thrH (HU749_020845); homoserine kinase type II: HU749_001045.
Step 5: O-Phospho-L-homoserine <=> L-Threonine. O-Phospho-L-homoserine + H2O <=> L-Threonine + Orthophosphate (R01466, EC 4.2.3.1). Catalysed by threonine synthase: thrC (HU749_006225), thrC (HU749_014945), thrC (HU749_024685), thrC (HU749_026400).

## Pantothenate biosynthesis, valine/L-aspartate => pantothenate (module M00119, complete in this genome)
Step 1: L-Valine <=> 3-Methyl-2-oxobutanoic acid. Reaction R01214 (HU749_018170), as in step 5 of module M00019.
Step 2: 3-Methyl-2-oxobutanoic acid <=> 2-Dehydropantoate. 5,10-Methylenetetrahydrofolate + 3-Methyl-2-oxobutanoic acid + H2O <=> Tetrahydrofolate + 2-Dehydropantoate (R01226, EC 2.1.2.11). Catalysed by 3-methyl-2-oxobutanoate hydroxymethyltransferase: panB (HU749_025360).
Step 3: 2-Dehydropantoate <=> (R)-Pantoate. (R)-Pantoate + NADP+ <=> 2-Dehydropantoate + NADPH + H+ (R02472, EC 1.1.1.169). Catalysed by 2-dehydropantoate 2-reductase: HU749_009645, HU749_023510.
Step 4: New starting compound: L-Aspartate <=> beta-Alanine. L-Aspartate <=> beta-Alanine + CO2 (R00489, EC 4.1.1.11). Catalysed by aspartate 1-decarboxylase: HU749_025370.
Step 5: (R)-Pantoate + beta-Alanine <=> Pantothenate. ATP + (R)-Pantoate + beta-Alanine <=> AMP + Diphosphate + Pantothenate (R02473, EC 6.3.2.1). Catalysed by pantoate--beta-alanine ligase: panC (HU749_025365).

## Leucine biosynthesis, 2-oxoisovalerate => 2-oxoisocaproate (module M00432, complete in this genome)
Step 1: 3-Methyl-2-oxobutanoic acid + Acetyl-CoA <=> alpha-Isopropylmalate. alpha-Isopropylmalate + CoA <=> Acetyl-CoA + 3-Methyl-2-oxobutanoic acid + H2O (R01213, EC 2.3.3.13). Catalysed by 2-isopropylmalate synthase: leuA (HU749_004800), leuA (HU749_006060).
Step 2: alpha-Isopropylmalate <=> (2R,3S)-3-Isopropylmalate. alpha-Isopropylmalate <=> 2-Isopropylmaleate + H2O (R03968, EC 4.2.1.33). Catalysed by 3-isopropylmalate/(R)-2-methylmalate dehydratase large subunit: leuC (HU749_020255); 3-isopropylmalate/(R)-2-methylmalate dehydratase small subunit: leuD (HU749_020250). Then: (2R,3S)-3-Isopropylmalate <=> 2-Isopropylmaleate + H2O (R04001, EC 4.2.1.33). Catalysed by 3-isopropylmalate/(R)-2-methylmalate dehydratase large subunit: leuC; 3-isopropylmalate/(R)-2-methylmalate dehydratase small subunit: leuD.
Step 3: (2R,3S)-3-Isopropylmalate => 4-Methyl-2-oxopentanoate. (2R,3S)-3-Isopropylmalate + NAD+ <=> (2S)-2-Isopropyl-3-oxosuccinate + NADH + H+ (R04426, EC 1.1.1.85). Catalysed by 3-isopropylmalate dehydrogenase: leuB (HU749_020240). Then: 4-Methyl-2-oxopentanoate + CO2 <=> (2S)-2-Isopropyl-3-oxosuccinate (R01652). Non-enzymatic.

## dTDP-L-Rha biosynthesis, Glc-1P => dTDP-L-Rha (module M00793, complete in this genome)
Step 1: D-Glucose 1-phosphate <=> dTDP-glucose. dTTP + D-Glucose 1-phosphate <=> Diphosphate + dTDP-glucose (R02328, EC 2.7.7.24). Catalysed by glucose-1-phosphate thymidylyltransferase: rfbA (HU749_002470).
Step 2: dTDP-glucose <=> dTDP-4-oxo-6-deoxy-D-glucose. dTDP-glucose <=> dTDP-4-oxo-6-deoxy-D-glucose + H2O (R06513, EC 4.2.1.46). Catalysed by dTDP-glucose 4,6-dehydratase: rfbB (HU749_002475).
Step 3: dTDP-4-oxo-6-deoxy-D-glucose <=> dTDP-4-dehydro-beta-L-rhamnose (R06514, EC 5.1.3.13). Catalysed by dTDP-4-dehydrorhamnose 3,5-epimerase: rfbC (HU749_002465), HU749_008895.
Step 4: dTDP-4-dehydro-beta-L-rhamnose <=> dTDP-L-rhamnose. dTDP-L-rhamnose + NADP+ <=> dTDP-4-dehydro-beta-L-rhamnose + NADPH + H+ (R02777, EC 1.1.1.133). Catalysed by dTDP-4-dehydrorhamnose reductase: rfbD (HU749_002460), HU749_026665.

## Phenylalanine biosynthesis, chorismate => phenylpyruvate => phenylalanine (module M00024, complete in this genome)
Step 1: Chorismate <=> Prephenate (R01715, EC 5.4.99.5). Catalysed by chorismate mutase: HU749_002795; chorismate mutase / prephenate dehydratase: pheA (HU749_009350).
Step 2: Prephenate <=> Phenylpyruvate. Prephenate <=> Phenylpyruvate + H2O + CO2 (R01373, EC 4.2.1.51, 4.2.1.91). Catalysed by cyclohexadienyl dehydratase: HU749_016545; chorismate mutase / prephenate dehydratase: pheA.
Step 3: Phenylpyruvate <=> L-Phenylalanine. L-Phenylalanine + 2-Oxoglutarate <=> Phenylpyruvate + L-Glutamate (R00694, EC 2.6.1.1, 2.6.1.57, 2.6.1.9). Catalysed by aspartate aminotransferase: HU749_008825; histidinol-phosphate aminotransferase: hisC; aromatic-amino-acid transaminase: HU749_020325.

## Tyrosine biosynthesis, chorismate => arogenate => tyrosine (module M00040, complete in this genome)
Step 1: Chorismate <=> Prephenate. Reaction R01715 (HU749_002795, pheA), as in step 1 of module M00024.
Step 2: Prephenate <=> L-Arogenate. Oxaloacetate + L-Arogenate <=> L-Aspartate + Prephenate (R01731, EC 2.6.1.57). Catalysed by aromatic-amino-acid transaminase: HU749_020325.
Step 3: L-Arogenate <=> L-Tyrosine. L-Arogenate + NAD+ <=> L-Tyrosine + CO2 + NADH + H+ (R00732, EC 1.3.1.43). Catalysed by cyclohexadieny/prephenate dehydrogenase / 3-phosphoshikimate 1-carboxyvinyltransferase: HU749_009360.

## Cysteine biosynthesis, serine => cysteine (module M00021, complete in this genome)
Step 1: L-Serine <=> O-Acetyl-L-serine. L-Serine + Acetyl-CoA <=> O-Acetyl-L-serine + CoA (R00586, EC 2.3.1.30). Catalysed by serine O-acetyltransferase: cysE (HU749_005955).
Step 2: O-Acetyl-L-serine + Hydrogen sulfide <=> L-Cysteine. O-Acetyl-L-serine + Hydrogen sulfide <=> L-Cysteine + Acetate (R00897, EC 2.5.1.47). Catalysed by cysteine synthase: HU749_007435, cysK (HU749_008530).

## Heme biosynthesis, plants and bacteria, glutamate => heme (module M00121, partly present)
Step 1: L-Glutamate <=> L-Glutamyl-tRNA(Glu). tRNA(Glu) + L-Glutamate + ATP <=> L-Glutamyl-tRNA(Glu) + Diphosphate + AMP (R05578, EC 6.1.1.17). Catalysed by glutamyl-tRNA synthetase: gltX (HU749_020315).
Step 2: L-Glutamyl-tRNA(Glu) <=> (S)-4-Amino-5-oxopentanoate. L-Glutamyl-tRNA(Glu) + NADPH + H+ <=> (S)-4-Amino-5-oxopentanoate + tRNA(Glu) + NADP+ (R04109, EC 1.2.1.70). Catalysed by glutamyl-tRNA reductase: hemA (HU749_025040).
Step 3: (S)-4-Amino-5-oxopentanoate <=> 5-Aminolevulinate. 5-Aminolevulinate <=> (S)-4-Amino-5-oxopentanoate (R02272, EC 5.4.3.8). Catalysed by glutamate-1-semialdehyde 2,1-aminomutase: hemL (HU749_026080).
Step 4: 5-Aminolevulinate <=> Porphobilinogen. 2 5-Aminolevulinate <=> Porphobilinogen + 2 H2O (R00036, EC 4.2.1.24). Catalysed by porphobilinogen synthase: hemB (HU749_011205), hemB (HU749_028885).
Step 5: Porphobilinogen <=> Hydroxymethylbilane. 4 Porphobilinogen + H2O <=> Hydroxymethylbilane + 4 Ammonia (R00084, EC 2.5.1.61). Catalysed by hydroxymethylbilane synthase: hemC (HU749_028985).
Step 6: Hydroxymethylbilane <=> Uroporphyrinogen III. Reaction R03165. No gene is listed for this step.
Step 7: Uroporphyrinogen III <=> Coproporphyrinogen III. Uroporphyrinogen III <=> Coproporphyrinogen III + 4 CO2 (R03197, EC 4.1.1.37). Catalysed by uroporphyrinogen decarboxylase: hemE (HU749_003145).
Step 8: Coproporphyrinogen III <=> Protoporphyrinogen IX. Coproporphyrinogen III + Oxygen <=> Protoporphyrinogen IX + 2 CO2 + 2 H2O (R03220, EC 1.3.3.3). Catalysed by coproporphyrinogen III oxidase: hemF (HU749_001215). Alternatively: Coproporphyrinogen III + 2 S-Adenosyl-L-methionine <=> Protoporphyrinogen IX + 2 CO2 + 2 L-Methionine + 2 5'-Deoxyadenosine (R06895, EC 1.3.98.3). Catalysed by oxygen-independent coproporphyrinogen III oxidase: hemN (HU749_010375), HU749_015290, hemN (HU749_015295).
Step 9: Protoporphyrinogen IX => Protoporphyrin. Protoporphyrinogen IX + 3 Acceptor <=> Protoporphyrin + 3 Reduced acceptor (R12605, EC 1.3.99.-). Catalysed by protoporphyrinogen IX oxidase: hemJ (HU749_027050).
Step 10: Protoporphyrin <=> Heme. Protoporphyrin + Fe2+ <=> Heme + 2 H+ (R00310, EC 4.98.1.1). Catalysed by protoporphyrin/coproporphyrin ferrochelatase: hemH (HU749_024975).

## C5 isoprenoid biosynthesis, non-mevalonate pathway (module M00096, partly present)
Step 1: D-Glyceraldehyde 3-phosphate + Pyruvate <=> 1-Deoxy-D-xylulose 5-phosphate. Pyruvate + D-Glyceraldehyde 3-phosphate <=> 1-Deoxy-D-xylulose 5-phosphate + CO2 (R05636, EC 2.2.1.7). Catalysed by 1-deoxy-D-xylulose-5-phosphate synthase: dxs (HU749_026545).
Step 2: 1-Deoxy-D-xylulose 5-phosphate <=> 2-C-Methyl-D-erythritol 4-phosphate. 2-C-Methyl-D-erythritol 4-phosphate + NADP+ <=> 1-Deoxy-D-xylulose 5-phosphate + NADPH + H+ (R05688, EC 1.1.1.267). Catalysed by 1-deoxy-D-xylulose-5-phosphate reductoisomerase: ispC (HU749_006590).
Step 3: 2-C-Methyl-D-erythritol 4-phosphate <=> 4-(Cytidine 5'-diphospho)-2-C-methyl-D-erythritol. 2-C-Methyl-D-erythritol 4-phosphate + CTP <=> 4-(Cytidine 5'-diphospho)-2-C-methyl-D-erythritol + Diphosphate (R05633, EC 2.7.7.60). Catalysed by 2-C-methyl-D-erythritol 4-phosphate cytidylyltransferase: ispD (HU749_006670).
Step 4: 4-(Cytidine 5'-diphospho)-2-C-methyl-D-erythritol <=> 2-Phospho-4-(cytidine 5'-diphospho)-2-C-methyl-D-erythritol. 4-(Cytidine 5'-diphospho)-2-C-methyl-D-erythritol + ATP <=> 2-Phospho-4-(cytidine 5'-diphospho)-2-C-methyl-D-erythritol + ADP (R05634, EC 2.7.1.148). Catalysed by 4-diphosphocytidyl-2-C-methyl-D-erythritol kinase: ispE (HU749_025055).
Step 5: 2-Phospho-4-(cytidine 5'-diphospho)-2-C-methyl-D-erythritol <=> 2-C-Methyl-D-erythritol 2,4-cyclodiphosphate. 2-Phospho-4-(cytidine 5'-diphospho)-2-C-methyl-D-erythritol <=> 2-C-Methyl-D-erythritol 2,4-cyclodiphosphate + CMP (R05637, EC 4.6.1.12). Catalysed by 2-C-methyl-D-erythritol 2,4-cyclodiphosphate synthase: ispF (HU749_006690).
Step 6: 2-C-Methyl-D-erythritol 2,4-cyclodiphosphate <=> 1-Hydroxy-2-methyl-2-butenyl 4-diphosphate. 2-C-Methyl-D-erythritol 2,4-cyclodiphosphate + 2 Reduced ferredoxin <=> 1-Hydroxy-2-methyl-2-butenyl 4-diphosphate + H2O + 2 Oxidized ferredoxin (R08689, EC 1.17.7.1). Catalysed by (E)-4-hydroxy-3-methylbut-2-enyl-diphosphate synthase: ispG (HU749_006020). Alternatively: 1-Hydroxy-2-methyl-2-butenyl 4-diphosphate + H2O + Oxidized flavodoxin <=> 2-C-Methyl-D-erythritol 2,4-cyclodiphosphate + Reduced flavodoxin (R10859, EC 1.17.7.3). Catalysed by (E)-4-hydroxy-3-methylbut-2-enyl-diphosphate synthase: ispG.
Step 7: 1-Hydroxy-2-methyl-2-butenyl 4-diphosphate <=> Isopentenyl diphosphate. 1-Hydroxy-2-methyl-2-butenyl 4-diphosphate + 2 Reduced ferredoxin + 2 H+ <=> Isopentenyl diphosphate + 2 Oxidized ferredoxin + H2O (R05884, EC 1.17.7.4). Catalysed by 4-hydroxy-3-methylbut-2-en-1-yl diphosphate reductase: ispH (HU749_025590).
Step 8: Isopentenyl diphosphate <=> Dimethylallyl diphosphate. Reaction R01123. No gene is listed for this step.

## Lysine biosynthesis, DAP aminotransferase pathway, aspartate => lysine (module M00527, partly present)
Step 1: L-Aspartate <=> 4-Phospho-L-aspartate. Reaction R00480 (HU749_022770), as in step 1 of module M00018.
Step 2: 4-Phospho-L-aspartate <=> L-Aspartate 4-semialdehyde. Reaction R02291 (HU749_000750, asd), as in step 2 of module M00018.
Step 3: L-Aspartate 4-semialdehyde <=> (2S,4S)-4-Hydroxy-2,3,4,5-tetrahydrodipicolinate. L-Aspartate 4-semialdehyde + Pyruvate <=> (2S,4S)-4-Hydroxy-2,3,4,5-tetrahydrodipicolinate + H2O (R10147, EC 4.3.3.7). Catalysed by 4-hydroxy-tetrahydrodipicolinate synthase: dapA (HU749_008315), HU749_014935, HU749_019190, dapA (HU749_019235).
Step 4: (2S,4S)-4-Hydroxy-2,3,4,5-tetrahydrodipicolinate <=> 2,3,4,5-Tetrahydrodipicolinate. 2,3,4,5-Tetrahydrodipicolinate + NAD+ + H2O <=> (2S,4S)-4-Hydroxy-2,3,4,5-tetrahydrodipicolinate + NADH + H+ (R04198, EC 1.17.1.8). Catalysed by 4-hydroxy-tetrahydrodipicolinate reductase: dapB (HU749_005100). Alternatively: 2,3,4,5-Tetrahydrodipicolinate + NADP+ + H2O <=> (2S,4S)-4-Hydroxy-2,3,4,5-tetrahydrodipicolinate + NADPH + H+ (R04199, EC 1.17.1.8). Catalysed by 4-hydroxy-tetrahydrodipicolinate reductase: dapB.
Step 5: 2,3,4,5-Tetrahydrodipicolinate <=> LL-2,6-Diaminoheptanedioate. Reaction R07613. No gene is listed for this step.
Step 6: LL-2,6-Diaminoheptanedioate <=> meso-2,6-Diaminoheptanedioate (R02735, EC 5.1.1.7). Catalysed by diaminopimelate epimerase: HU749_020425, dapF (HU749_021010), dapF (HU749_029050).
Step 7: meso-2,6-Diaminoheptanedioate <=> L-Lysine. meso-2,6-Diaminoheptanedioate <=> L-Lysine + CO2 (R00451, EC 4.1.1.20). Catalysed by diaminopimelate decarboxylase: lysA (HU749_029045).

## Siroheme biosynthesis, glutamyl-tRNA => siroheme (module M00846, partly present)
Step 1: L-Glutamyl-tRNA(Glu) <=> (S)-4-Amino-5-oxopentanoate. Reaction R04109 (hemA), as in step 2 of module M00121.
Step 2: (S)-4-Amino-5-oxopentanoate <=> 5-Aminolevulinate. Reaction R02272 (hemL), as in step 3 of module M00121.
Step 3: 5-Aminolevulinate <=> Porphobilinogen. Reaction R00036 (hemB), as in step 4 of module M00121.
Step 4: Porphobilinogen <=> Hydroxymethylbilane. Reaction R00084 (hemC), as in step 5 of module M00121.
Step 5: Hydroxymethylbilane <=> Uroporphyrinogen III. Reaction R03165. No gene is listed for this step.
Step 6: Uroporphyrinogen III <=> Precorrin 2. 2 S-Adenosyl-L-methionine + Uroporphyrinogen III <=> 2 S-Adenosyl-L-homocysteine + Precorrin 2 (R03194, EC 2.1.1.107). Catalysed by uroporphyrin-III C-methyltransferase / precorrin-2 dehydrogenase / sirohydrochlorin ferrochelatase: cysG (HU749_018895); uroporphyrin-III C-methyltransferase: cobA (HU749_010050), cobA (HU749_017140); uroporphyrin-III C-methyltransferase: HU749_028980.
